Pathway: Metabolic pathways - Runella slithyformis (part 1 of 8)
KEGG pathway rsi01100
Organism: Runella slithyformis (Prokaryotes > Bacteria > Bacteroidota > Runella)
The steps and any description are KEGG's general ones. This genome's genes are matched to them by orthology.
Class: Pathway map

Fatty acid biosynthesis, elongation (module M00083, complete in this genome)
Step 1: Acetyl-[acyl-carrier protein] + Malonyl-[acyl-carrier protein] <=> Acetoacetyl-[acp]. Acetyl-[acyl-carrier protein] + Malonyl-[acyl-carrier protein] <=> Acetoacetyl-[acp] + CO2 + Acyl-carrier protein (R04355, EC 2.3.1.179). Catalysed by 3-oxoacyl-[acyl-carrier-protein] synthase II: Runsl_0725.
Step 2: Acetoacetyl-[acp] <=> (3R)-3-Hydroxybutanoyl-[acyl-carrier protein]. (3R)-3-Hydroxybutanoyl-[acyl-carrier protein] + NADP+ <=> Acetoacetyl-[acp] + NADPH + H+ (R04533, EC 1.1.1.100). Catalysed by 3-oxoacyl-[acyl-carrier protein] reductase: Runsl_0477, Runsl_0860, Runsl_1409, Runsl_1917, Runsl_2235, Runsl_4184.
Step 3: (3R)-3-Hydroxybutanoyl-[acyl-carrier protein] <=> But-2-enoyl-[acyl-carrier protein]. (3R)-3-Hydroxybutanoyl-[acyl-carrier protein] <=> But-2-enoyl-[acyl-carrier protein] + H2O (R04428, EC 4.2.1.59). Catalysed by UDP-3-O-[3-hydroxymyristoyl] N-acetylglucosamine deacetylase / 3-hydroxyacyl-[acyl-carrier-protein] dehydratase: Runsl_0839.
Step 4: But-2-enoyl-[acyl-carrier protein] <=> Butyryl-[acp]. Butyryl-[acp] + NAD+ <=> But-2-enoyl-[acyl-carrier protein] + NADH + H+ (R04429, EC 1.3.1.9). Catalysed by enoyl-[acyl-carrier protein] reductase I: Runsl_5185. Alternatively: Butyryl-[acp] + NADP+ <=> But-2-enoyl-[acyl-carrier protein] + NADPH + H+ (R04430, EC 1.3.1.10). Catalysed by enoyl-[acyl-carrier protein] reductase I: Runsl_5185.
Step 5: Butyryl-[acp] + Malonyl-[acyl-carrier protein] <=> 3-Oxohexanoyl-[acp]. Butyryl-[acp] + Malonyl-[acyl-carrier protein] <=> 3-Oxohexanoyl-[acp] + CO2 + Acyl-carrier protein (R04952, EC 2.3.1.179). Catalysed by 3-oxoacyl-[acyl-carrier-protein] synthase II: Runsl_0725.
Step 6: 3-Oxohexanoyl-[acp] <=> (3R)-3-Hydroxyhexanoyl-[acyl-carrier protein]. (3R)-3-Hydroxyhexanoyl-[acyl-carrier protein] + NADP+ <=> 3-Oxohexanoyl-[acp] + NADPH + H+ (R04953, EC 1.1.1.100). Catalysed by 3-oxoacyl-[acyl-carrier protein] reductase: Runsl_0477, Runsl_0860, Runsl_1409, Runsl_1917, Runsl_2235, Runsl_4184.
Step 7: (3R)-3-Hydroxyhexanoyl-[acyl-carrier protein] <=> trans-Hex-2-enoyl-[acp]. (3R)-3-Hydroxyhexanoyl-[acyl-carrier protein] <=> trans-Hex-2-enoyl-[acp] + H2O (R04954, EC 4.2.1.59). Catalysed by UDP-3-O-[3-hydroxymyristoyl] N-acetylglucosamine deacetylase / 3-hydroxyacyl-[acyl-carrier-protein] dehydratase: Runsl_0839.
Step 8: trans-Hex-2-enoyl-[acp] <=> Hexanoyl-[acp]. Hexanoyl-[acp] + NAD+ <=> trans-Hex-2-enoyl-[acp] + NADH + H+ (R04955, EC 1.3.1.9). Catalysed by enoyl-[acyl-carrier protein] reductase I: Runsl_5185. Alternatively: Hexanoyl-[acp] + NADP+ <=> trans-Hex-2-enoyl-[acp] + NADPH + H+ (R04956, EC 1.3.1.10). Catalysed by enoyl-[acyl-carrier protein] reductase I: Runsl_5185.
Step 9: Hexanoyl-[acp] + Malonyl-[acyl-carrier protein] <=> 3-Oxooctanoyl-[acp]. Hexanoyl-[acp] + Malonyl-[acyl-carrier protein] <=> 3-Oxooctanoyl-[acp] + CO2 + Acyl-carrier protein (R04957, EC 2.3.1.179). Catalysed by 3-oxoacyl-[acyl-carrier-protein] synthase II: Runsl_0725.
Step 10: 3-Oxooctanoyl-[acp] <=> (3R)-3-Hydroxyoctanoyl-[acyl-carrier protein]. (3R)-3-Hydroxyoctanoyl-[acyl-carrier protein] + NADP+ <=> 3-Oxooctanoyl-[acp] + NADPH + H+ (R04536, EC 1.1.1.100). Catalysed by 3-oxoacyl-[acyl-carrier protein] reductase: Runsl_0477, Runsl_0860, Runsl_1409, Runsl_1917, Runsl_2235, Runsl_4184.
Step 11: (3R)-3-Hydroxyoctanoyl-[acyl-carrier protein] <=> trans-Oct-2-enoyl-[acp]. (3R)-3-Hydroxyoctanoyl-[acyl-carrier protein] <=> trans-Oct-2-enoyl-[acp] + H2O (R04537, EC 4.2.1.59). Catalysed by UDP-3-O-[3-hydroxymyristoyl] N-acetylglucosamine deacetylase / 3-hydroxyacyl-[acyl-carrier-protein] dehydratase: Runsl_0839.
Step 12: trans-Oct-2-enoyl-[acp] <=> Octanoyl-[acp]. Octanoyl-[acp] + NAD+ <=> trans-Oct-2-enoyl-[acp] + NADH + H+ (R04958, EC 1.3.1.9). Catalysed by enoyl-[acyl-carrier protein] reductase I: Runsl_5185. Alternatively: Octanoyl-[acp] + NADP+ <=> trans-Oct-2-enoyl-[acp] + NADPH + H+ (R04959, EC 1.3.1.10). Catalysed by enoyl-[acyl-carrier protein] reductase I: Runsl_5185.
Step 13: Octanoyl-[acp] + Malonyl-[acyl-carrier protein] <=> 3-Oxodecanoyl-[acp]. Octanoyl-[acp] + Malonyl-[acyl-carrier protein] <=> 3-Oxodecanoyl-[acp] + CO2 + Acyl-carrier protein (R04960, EC 2.3.1.179). Catalysed by 3-oxoacyl-[acyl-carrier-protein] synthase II: Runsl_0725.
Step 14: 3-Oxodecanoyl-[acp] <=> (3R)-3-Hydroxydecanoyl-[acyl-carrier protein]. (3R)-3-Hydroxydecanoyl-[acyl-carrier protein] + NADP+ <=> 3-Oxodecanoyl-[acp] + NADPH (R04534, EC 1.1.1.100). Catalysed by 3-oxoacyl-[acyl-carrier protein] reductase: Runsl_0477, Runsl_0860, Runsl_1409, Runsl_1917, Runsl_2235, Runsl_4184.
Step 15: (3R)-3-Hydroxydecanoyl-[acyl-carrier protein] <=> trans-Dec-2-enoyl-[acp]. (3R)-3-Hydroxydecanoyl-[acyl-carrier protein] <=> trans-Dec-2-enoyl-[acp] + H2O (R04535, EC 4.2.1.59). Catalysed by UDP-3-O-[3-hydroxymyristoyl] N-acetylglucosamine deacetylase / 3-hydroxyacyl-[acyl-carrier-protein] dehydratase: Runsl_0839.
Step 16: trans-Dec-2-enoyl-[acp] <=> Decanoyl-[acp]. Decanoyl-[acp] + NAD+ <=> trans-Dec-2-enoyl-[acp] + NADH + H+ (R04961, EC 1.3.1.9). Catalysed by enoyl-[acyl-carrier protein] reductase I: Runsl_5185. Alternatively: Decanoyl-[acp] + NADP+ <=> trans-Dec-2-enoyl-[acp] + NADPH + H+ (R04962, EC 1.3.1.10). Catalysed by enoyl-[acyl-carrier protein] reductase I: Runsl_5185.
Step 17: Decanoyl-[acp] + Malonyl-[acyl-carrier protein] <=> 3-Oxododecanoyl-[acp]. Decanoyl-[acp] + Malonyl-[acyl-carrier protein] <=> 3-Oxododecanoyl-[acp] + CO2 + Acyl-carrier protein (R04963, EC 2.3.1.179). Catalysed by 3-oxoacyl-[acyl-carrier-protein] synthase II: Runsl_0725.
Step 18: 3-Oxododecanoyl-[acp] <=> (3R)-3-Hydroxydodecanoyl-[acyl-carrier protein]. (3R)-3-Hydroxydodecanoyl-[acyl-carrier protein] + NADP+ <=> 3-Oxododecanoyl-[acp] + NADPH + H+ (R04964, EC 1.1.1.100). Catalysed by 3-oxoacyl-[acyl-carrier protein] reductase: Runsl_0477, Runsl_0860, Runsl_1409, Runsl_1917, Runsl_2235, Runsl_4184.
Step 19: (3R)-3-Hydroxydodecanoyl-[acyl-carrier protein] <=> trans-Dodec-2-enoyl-[acp]. (3R)-3-Hydroxydodecanoyl-[acyl-carrier protein] <=> trans-Dodec-2-enoyl-[acp] + H2O (R04965, EC 4.2.1.59). Catalysed by UDP-3-O-[3-hydroxymyristoyl] N-acetylglucosamine deacetylase / 3-hydroxyacyl-[acyl-carrier-protein] dehydratase: Runsl_0839.
Step 20: trans-Dodec-2-enoyl-[acp] <=> Dodecanoyl-[acyl-carrier protein]. Dodecanoyl-[acyl-carrier protein] + NAD+ <=> trans-Dodec-2-enoyl-[acp] + NADH + H+ (R04724, EC 1.3.1.9). Catalysed by enoyl-[acyl-carrier protein] reductase I: Runsl_5185. Alternatively: Dodecanoyl-[acyl-carrier protein] + NADP+ <=> trans-Dodec-2-enoyl-[acp] + NADPH + H+ (R04725, EC 1.3.1.10). Catalysed by enoyl-[acyl-carrier protein] reductase I: Runsl_5185.
Step 21: Dodecanoyl-[acyl-carrier protein] + Malonyl-[acyl-carrier protein] <=> 3-Oxotetradecanoyl-[acp]. Dodecanoyl-[acyl-carrier protein] + Malonyl-[acyl-carrier protein] <=> 3-Oxotetradecanoyl-[acp] + CO2 + Acyl-carrier protein (R04726, EC 2.3.1.179). Catalysed by 3-oxoacyl-[acyl-carrier-protein] synthase II: Runsl_0725.
Step 22: 3-Oxotetradecanoyl-[acp] <=> (3R)-3-Hydroxytetradecanoyl-[acyl-carrier protein]. (3R)-3-Hydroxytetradecanoyl-[acyl-carrier protein] + NADP+ <=> 3-Oxotetradecanoyl-[acp] + NADPH + H+ (R04566, EC 1.1.1.100). Catalysed by 3-oxoacyl-[acyl-carrier protein] reductase: Runsl_0477, Runsl_0860, Runsl_1409, Runsl_1917, Runsl_2235, Runsl_4184.
Step 23: (3R)-3-Hydroxytetradecanoyl-[acyl-carrier protein] <=> trans-Tetradec-2-enoyl-[acp]. (3R)-3-Hydroxytetradecanoyl-[acyl-carrier protein] <=> trans-Tetradec-2-enoyl-[acp] + H2O (R04568, EC 4.2.1.59). Catalysed by UDP-3-O-[3-hydroxymyristoyl] N-acetylglucosamine deacetylase / 3-hydroxyacyl-[acyl-carrier-protein] dehydratase: Runsl_0839.
Step 24: trans-Tetradec-2-enoyl-[acp] <=> Tetradecanoyl-[acp]. Tetradecanoyl-[acp] + NAD+ <=> trans-Tetradec-2-enoyl-[acp] + NADH + H+ (R04966, EC 1.3.1.9). Catalysed by enoyl-[acyl-carrier protein] reductase I: Runsl_5185. Alternatively: Tetradecanoyl-[acp] + NADP+ <=> trans-Tetradec-2-enoyl-[acp] + NADPH + H+ (R04967, EC 1.3.1.10). Catalysed by enoyl-[acyl-carrier protein] reductase I: Runsl_5185.
Step 25: Tetradecanoyl-[acp] + Malonyl-[acyl-carrier protein] <=> 3-Oxohexadecanoyl-[acp]. Tetradecanoyl-[acp] + Malonyl-[acyl-carrier protein] <=> 3-Oxohexadecanoyl-[acp] + CO2 + Acyl-carrier protein (R04968, EC 2.3.1.179). Catalysed by 3-oxoacyl-[acyl-carrier-protein] synthase II: Runsl_0725.
Step 26: 3-Oxohexadecanoyl-[acp] <=> (3R)-3-Hydroxypalmitoyl-[acyl-carrier protein]. (3R)-3-Hydroxypalmitoyl-[acyl-carrier protein] + NADP+ <=> 3-Oxohexadecanoyl-[acp] + NADPH + H+ (R04543, EC 1.1.1.100). Catalysed by 3-oxoacyl-[acyl-carrier protein] reductase: Runsl_0477, Runsl_0860, Runsl_1409, Runsl_1917, Runsl_2235, Runsl_4184.
Step 27: (3R)-3-Hydroxypalmitoyl-[acyl-carrier protein] <=> trans-Hexadec-2-enoyl-[acp]. (3R)-3-Hydroxypalmitoyl-[acyl-carrier protein] <=> trans-Hexadec-2-enoyl-[acp] + H2O (R04544, EC 4.2.1.59). Catalysed by UDP-3-O-[3-hydroxymyristoyl] N-acetylglucosamine deacetylase / 3-hydroxyacyl-[acyl-carrier-protein] dehydratase: Runsl_0839.
Step 28: trans-Hexadec-2-enoyl-[acp] <=> Hexadecanoyl-[acp]. Hexadecanoyl-[acp] + NAD+ <=> trans-Hexadec-2-enoyl-[acp] + NADH + H+ (R04969, EC 1.3.1.9). Catalysed by enoyl-[acyl-carrier protein] reductase I: Runsl_5185. Alternatively: Hexadecanoyl-[acp] + NADP+ <=> trans-Hexadec-2-enoyl-[acp] + NADPH + H+ (R04970, EC 1.3.1.10). Catalysed by enoyl-[acyl-carrier protein] reductase I: Runsl_5185.

beta-Oxidation (module M00087, complete in this genome)
Step 1: Palmitoyl-CoA <=> trans-Hexadec-2-enoyl-CoA. Palmitoyl-CoA + FAD <=> trans-Hexadec-2-enoyl-CoA + FADH2 (R01279, EC 1.3.3.6, 1.3.8.7). Catalysed by acyl-CoA oxidase: Runsl_2262; acyl-CoA dehydrogenase: Runsl_1828.
Step 2: trans-Hexadec-2-enoyl-CoA <=> (S)-3-Hydroxyhexadecanoyl-CoA. (S)-3-Hydroxyhexadecanoyl-CoA <=> trans-Hexadec-2-enoyl-CoA + H2O (R04738, EC 4.2.1.17). Catalysed by 3-hydroxyacyl-CoA dehydrogenase / enoyl-CoA hydratase / 3-hydroxybutyryl-CoA epimerase: Runsl_5517.
Step 3: (S)-3-Hydroxyhexadecanoyl-CoA <=> 3-Oxopalmitoyl-CoA. (S)-3-Hydroxyhexadecanoyl-CoA + NAD+ <=> 3-Oxopalmitoyl-CoA + NADH + H+ (R04737, EC 1.1.1.35). Catalysed by 3-hydroxyacyl-CoA dehydrogenase / enoyl-CoA hydratase / 3-hydroxybutyryl-CoA epimerase: Runsl_5517; 3-hydroxyacyl-CoA dehydrogenase: Runsl_1746.
Step 4: 3-Oxopalmitoyl-CoA <=> Tetradecanoyl-CoA + Acetyl-CoA. Tetradecanoyl-CoA + Acetyl-CoA <=> CoA + 3-Oxopalmitoyl-CoA (R03991, EC 2.3.1.16). Catalysed by acetyl-CoA acyltransferase: Runsl_0602.
Step 5: Tetradecanoyl-CoA <=> trans-Tetradec-2-enoyl-CoA. Tetradecanoyl-CoA + FAD <=> trans-Tetradec-2-enoyl-CoA + FADH2 (R03990, EC 1.3.3.6, 1.3.8.7). Catalysed by acyl-CoA oxidase: Runsl_2262; acyl-CoA dehydrogenase: Runsl_1828.
Step 6: trans-Tetradec-2-enoyl-CoA <=> (S)-3-Hydroxytetradecanoyl-CoA. (S)-3-Hydroxytetradecanoyl-CoA <=> trans-Tetradec-2-enoyl-CoA + H2O (R04740, EC 4.2.1.17). Catalysed by 3-hydroxyacyl-CoA dehydrogenase / enoyl-CoA hydratase / 3-hydroxybutyryl-CoA epimerase: Runsl_5517.
Step 7: (S)-3-Hydroxytetradecanoyl-CoA <=> 3-Oxotetradecanoyl-CoA. (S)-3-Hydroxytetradecanoyl-CoA + NAD+ <=> 3-Oxotetradecanoyl-CoA + NADH (R04739, EC 1.1.1.35). Catalysed by 3-hydroxyacyl-CoA dehydrogenase / enoyl-CoA hydratase / 3-hydroxybutyryl-CoA epimerase: Runsl_5517; 3-hydroxyacyl-CoA dehydrogenase: Runsl_1746.
Step 8: 3-Oxotetradecanoyl-CoA <=> Lauroyl-CoA + Acetyl-CoA. Lauroyl-CoA + Acetyl-CoA <=> CoA + 3-Oxotetradecanoyl-CoA (R03858, EC 2.3.1.16). Catalysed by acetyl-CoA acyltransferase: Runsl_0602.
Step 9: Lauroyl-CoA <=> 2-trans-Dodecenoyl-CoA. Lauroyl-CoA + FAD <=> 2-trans-Dodecenoyl-CoA + FADH2 (R03857, EC 1.3.3.6, 1.3.8.7). Catalysed by acyl-CoA oxidase: Runsl_2262; acyl-CoA dehydrogenase: Runsl_1828.
Step 10: 2-trans-Dodecenoyl-CoA <=> (S)-3-Hydroxydodecanoyl-CoA. (S)-3-Hydroxydodecanoyl-CoA <=> 2-trans-Dodecenoyl-CoA + H2O (R04170, EC 4.2.1.17). Catalysed by 3-hydroxyacyl-CoA dehydrogenase / enoyl-CoA hydratase / 3-hydroxybutyryl-CoA epimerase: Runsl_5517.
Step 11: (S)-3-Hydroxydodecanoyl-CoA <=> 3-Oxododecanoyl-CoA. (S)-3-Hydroxydodecanoyl-CoA + NAD+ <=> 3-Oxododecanoyl-CoA + NADH + H+ (R04741, EC 1.1.1.35). Catalysed by 3-hydroxyacyl-CoA dehydrogenase / enoyl-CoA hydratase / 3-hydroxybutyryl-CoA epimerase: Runsl_5517; 3-hydroxyacyl-CoA dehydrogenase: Runsl_1746.
Step 12: 3-Oxododecanoyl-CoA <=> Decanoyl-CoA + Acetyl-CoA. Decanoyl-CoA + Acetyl-CoA <=> CoA + 3-Oxododecanoyl-CoA (R04742, EC 2.3.1.16). Catalysed by acetyl-CoA acyltransferase: Runsl_0602.
Step 13: Decanoyl-CoA <=> trans-Dec-2-enoyl-CoA. Decanoyl-CoA + FAD <=> trans-Dec-2-enoyl-CoA + FADH2 (R04754, EC 1.3.3.6, 1.3.8.7). Catalysed by acyl-CoA oxidase: Runsl_2262; acyl-CoA dehydrogenase: Runsl_1828.
Step 14: trans-Dec-2-enoyl-CoA <=> (S)-Hydroxydecanoyl-CoA. (S)-Hydroxydecanoyl-CoA <=> trans-Dec-2-enoyl-CoA + H2O (R04744, EC 4.2.1.17). Catalysed by 3-hydroxyacyl-CoA dehydrogenase / enoyl-CoA hydratase / 3-hydroxybutyryl-CoA epimerase: Runsl_5517.
Step 15: (S)-Hydroxydecanoyl-CoA <=> 3-Oxodecanoyl-CoA. (S)-Hydroxydecanoyl-CoA + NAD+ <=> 3-Oxodecanoyl-CoA + NADH + H+ (R04743, EC 1.1.1.35). Catalysed by 3-hydroxyacyl-CoA dehydrogenase: Runsl_1746.
Step 16: 3-Oxodecanoyl-CoA <=> Octanoyl-CoA + Acetyl-CoA. Octanoyl-CoA + Acetyl-CoA <=> CoA + 3-Oxodecanoyl-CoA (R03778, EC 2.3.1.16). Catalysed by acetyl-CoA acyltransferase: Runsl_0602.
Step 17: Octanoyl-CoA <=> trans-Oct-2-enoyl-CoA. Octanoyl-CoA + FAD <=> trans-Oct-2-enoyl-CoA + FADH2 (R03777, EC 1.3.3.6, 1.3.8.7). Catalysed by acyl-CoA oxidase: Runsl_2262; acyl-CoA dehydrogenase: Runsl_1828.
Step 18: trans-Oct-2-enoyl-CoA <=> (S)-3-Hydroxyoctanoyl-CoA. (S)-3-Hydroxyoctanoyl-CoA <=> trans-Oct-2-enoyl-CoA + H2O (R04746, EC 4.2.1.17). Catalysed by 3-hydroxyacyl-CoA dehydrogenase / enoyl-CoA hydratase / 3-hydroxybutyryl-CoA epimerase: Runsl_5517.
Step 19: (S)-3-Hydroxyoctanoyl-CoA <=> 3-Oxooctanoyl-CoA. (S)-3-Hydroxyoctanoyl-CoA + NAD+ <=> 3-Oxooctanoyl-CoA + NADH + H+ (R04745, EC 1.1.1.35). Catalysed by 3-hydroxyacyl-CoA dehydrogenase / enoyl-CoA hydratase / 3-hydroxybutyryl-CoA epimerase: Runsl_5517; 3-hydroxyacyl-CoA dehydrogenase: Runsl_1746.
Step 20: 3-Oxooctanoyl-CoA <=> Hexanoyl-CoA + Acetyl-CoA. Hexanoyl-CoA + Acetyl-CoA <=> CoA + 3-Oxooctanoyl-CoA (R04747, EC 2.3.1.16). Catalysed by acetyl-CoA acyltransferase: Runsl_0602.
Step 21: Hexanoyl-CoA <=> trans-Hex-2-enoyl-CoA. Hexanoyl-CoA + FAD <=> trans-Hex-2-enoyl-CoA + FADH2 (R04751, EC 1.3.3.6, 1.3.8.7). Catalysed by acyl-CoA oxidase: Runsl_2262; acyl-CoA dehydrogenase: Runsl_1828.
Step 22: trans-Hex-2-enoyl-CoA <=> (S)-Hydroxyhexanoyl-CoA. (S)-Hydroxyhexanoyl-CoA <=> trans-Hex-2-enoyl-CoA + H2O (R04749, EC 4.2.1.17). Catalysed by 3-hydroxyacyl-CoA dehydrogenase / enoyl-CoA hydratase / 3-hydroxybutyryl-CoA epimerase: Runsl_5517.
Step 23: (S)-Hydroxyhexanoyl-CoA <=> 3-Oxohexanoyl-CoA. (S)-Hydroxyhexanoyl-CoA + NAD+ <=> 3-Oxohexanoyl-CoA + NADH + H+ (R04748, EC 1.1.1.35). Catalysed by 3-hydroxyacyl-CoA dehydrogenase / enoyl-CoA hydratase / 3-hydroxybutyryl-CoA epimerase: Runsl_5517; 3-hydroxyacyl-CoA dehydrogenase: Runsl_1746.
Step 24: 3-Oxohexanoyl-CoA <=> Butanoyl-CoA + Acetyl-CoA. Acetyl-CoA + Butanoyl-CoA <=> CoA + 3-Oxohexanoyl-CoA (R01177, EC 2.3.1.16, 2.3.1.9). Catalysed by acetyl-CoA C-acetyltransferase: Runsl_1649, Runsl_5518; acetyl-CoA acyltransferase: Runsl_0602.
Step 25: Butanoyl-CoA <=> Crotonoyl-CoA. Butanoyl-CoA + FAD <=> FADH2 + Crotonoyl-CoA (R01175, EC 1.3.3.6, 1.3.8.7). Catalysed by acyl-CoA oxidase: Runsl_2262; acyl-CoA dehydrogenase: Runsl_1828.
Step 26: Crotonoyl-CoA <=> (S)-3-Hydroxybutanoyl-CoA. (S)-3-Hydroxybutanoyl-CoA <=> Crotonoyl-CoA + H2O (R03026, EC 4.2.1.17). Catalysed by 3-hydroxyacyl-CoA dehydrogenase / enoyl-CoA hydratase / 3-hydroxybutyryl-CoA epimerase: Runsl_5517.
Step 27: (S)-3-Hydroxybutanoyl-CoA <=> Acetoacetyl-CoA. (S)-3-Hydroxybutanoyl-CoA + NAD+ <=> Acetoacetyl-CoA + NADH + H+ (R01975, EC 1.1.1.35). Catalysed by 3-hydroxyacyl-CoA dehydrogenase / enoyl-CoA hydratase / 3-hydroxybutyryl-CoA epimerase: Runsl_5517; 3-hydroxyacyl-CoA dehydrogenase: Runsl_1746.
Step 28: Acetoacetyl-CoA <=> Acetyl-CoA. 2 Acetyl-CoA <=> CoA + Acetoacetyl-CoA (R00238, EC 2.3.1.16, 2.3.1.9). Catalysed by acetyl-CoA C-acetyltransferase: Runsl_1649, Runsl_5518; acetyl-CoA acyltransferase: Runsl_0602.

Citrate cycle (TCA cycle, Krebs cycle) (module M00009, complete in this genome)
Step 1: Acetyl-CoA + Oxaloacetate <=> Citrate. Citrate + CoA <=> Acetyl-CoA + H2O + Oxaloacetate (R00351, EC 2.3.3.1). Catalysed by citrate synthase: Runsl_5576.
Step 2: Citrate <=> Isocitrate. Citrate <=> cis-Aconitate + H2O (R01325, EC 4.2.1.3). Catalysed by aconitate hydratase: Runsl_4946. Then: Isocitrate <=> cis-Aconitate + H2O (R01900, EC 4.2.1.3). Catalysed by aconitate hydratase: Runsl_4946. Alternatively: Citrate <=> Isocitrate (R01324, EC 4.2.1.3). Catalysed by aconitate hydratase: Runsl_4946.
Step 3: Isocitrate <=> 2-Oxoglutarate. Isocitrate + NADP+ <=> Oxalosuccinate + NADPH + H+ (R01899, EC 1.1.1.42). Catalysed by isocitrate dehydrogenase: Runsl_1082, Runsl_3388. Then: Oxalosuccinate <=> 2-Oxoglutarate + CO2 (R00268, EC 1.1.1.42). Catalysed by isocitrate dehydrogenase: Runsl_1082, Runsl_3388. Alternatively: Isocitrate + NADP+ <=> 2-Oxoglutarate + CO2 + NADPH + H+ (R00267, EC 1.1.1.42). Catalysed by isocitrate dehydrogenase: Runsl_1082, Runsl_3388.
Step 4: 2-Oxoglutarate + Enzyme N6-(lipoyl)lysine => [Dihydrolipoyllysine-residue succinyltransferase] S-succinyldihydrolipoyllysine. 2-Oxoglutarate + Thiamin diphosphate <=> 3-Carboxy-1-hydroxypropyl-ThPP + CO2 (R00621, EC 1.2.4.2). Catalysed by 2-oxoglutarate dehydrogenase E1 component: Runsl_3003. Then: 3-Carboxy-1-hydroxypropyl-ThPP + Enzyme N6-(lipoyl)lysine <=> [Dihydrolipoyllysine-residue succinyltransferase] S-succinyldihydrolipoyllysine + Thiamin diphosphate (R03316, EC 1.2.4.2). Catalysed by 2-oxoglutarate dehydrogenase E1 component: Runsl_3003. Alternatively: 2-Oxoglutarate + Enzyme N6-(lipoyl)lysine <=> [Dihydrolipoyllysine-residue succinyltransferase] S-succinyldihydrolipoyllysine + CO2 (R01700, EC 1.2.4.2). Catalysed by 2-oxoglutarate dehydrogenase E1 component: Runsl_3003.
Step 5: [Dihydrolipoyllysine-residue succinyltransferase] S-succinyldihydrolipoyllysine => Succinyl-CoA + Enzyme N6-(dihydrolipoyl)lysine. Succinyl-CoA + Enzyme N6-(dihydrolipoyl)lysine <=> CoA + [Dihydrolipoyllysine-residue succinyltransferase] S-succinyldihydrolipoyllysine (R02570, EC 2.3.1.61). Catalysed by 2-oxoglutarate dehydrogenase E2 component (dihydrolipoamide succinyltransferase): Runsl_3004, Runsl_5366.
Step 6: Enzyme N6-(dihydrolipoyl)lysine <=> Enzyme N6-(lipoyl)lysine. Enzyme N6-(dihydrolipoyl)lysine + NAD+ <=> Enzyme N6-(lipoyl)lysine + NADH + H+ (R07618, EC 1.8.1.4). Catalysed by dihydrolipoyl dehydrogenase: Runsl_1146, Runsl_3005.
Alternative to steps 4-5: 2-Oxoglutarate <=> Succinyl-CoA. 2 Reduced ferredoxin + Succinyl-CoA + CO2 + 2 H+ <=> 2 Oxidized ferredoxin + 2-Oxoglutarate + CoA (R01197, EC 1.2.7.11, 1.2.7.3). Catalysed by 2-oxoglutarate/2-oxoacid ferredoxin oxidoreductase subunit alpha: Runsl_4913; 2-oxoglutarate/2-oxoacid ferredoxin oxidoreductase subunit beta: Runsl_4910.
Step 7: Succinyl-CoA <=> Succinate. ATP + Succinate + CoA <=> ADP + Orthophosphate + Succinyl-CoA (R00405, EC 6.2.1.5). Catalysed by succinyl-CoA synthetase alpha subunit: Runsl_3514; succinyl-CoA synthetase beta subunit: Runsl_4147.
Step 8: Succinate <=> Fumarate. Quinone + Succinate <=> Hydroquinone + Fumarate (R02164, EC 1.3.5.1). Catalysed by succinate dehydrogenase flavoprotein subunit: Runsl_4724; succinate dehydrogenase iron-sulfur subunit: Runsl_4725; succinate dehydrogenase cytochrome b subunit: Runsl_4723.
Step 9: Fumarate <=> (S)-Malate. (S)-Malate <=> Fumarate + H2O (R01082, EC 4.2.1.2). Catalysed by fumarate hydratase, class II: Runsl_2905.
Step 10: (S)-Malate <=> Oxaloacetate. (S)-Malate + NAD+ <=> Oxaloacetate + NADH + H+ (R00342, EC 1.1.1.37). Catalysed by malate dehydrogenase: Runsl_1624. Alternatively: (S)-Malate + Quinone <=> Oxaloacetate + Hydroquinone (R00361, EC 1.1.5.4). Catalysed by malate dehydrogenase (quinone): Runsl_4380.

Tetrahydrofolate biosynthesis, GTP => THF (module M00126, complete in this genome)
Step 1: GTP <=> Formamidopyrimidine nucleoside triphosphate. GTP + H2O <=> Formamidopyrimidine nucleoside triphosphate (R00428, EC 3.5.4.16). Catalysed by GTP cyclohydrolase IA: Runsl_5260.
Step 2: Formamidopyrimidine nucleoside triphosphate <=> 2,5-Diaminopyrimidine nucleoside triphosphate. Formamidopyrimidine nucleoside triphosphate + H2O <=> 2,5-Diaminopyrimidine nucleoside triphosphate + Formate (R05046, EC 3.5.4.16). Catalysed by GTP cyclohydrolase IA: Runsl_5260.
Step 3: 2,5-Diaminopyrimidine nucleoside triphosphate <=> 2,5-Diamino-6-(5'-triphosphoryl-3',4'-trihydroxy-2'-oxopentyl)-amino-4-oxopyrimidine (R05048, EC 3.5.4.16). Catalysed by GTP cyclohydrolase IA: Runsl_5260.
Step 4: 2,5-Diamino-6-(5'-triphosphoryl-3',4'-trihydroxy-2'-oxopentyl)-amino-4-oxopyrimidine <=> 7,8-Dihydroneopterin 3'-triphosphate. 7,8-Dihydroneopterin 3'-triphosphate + H2O <=> 2,5-Diamino-6-(5'-triphosphoryl-3',4'-trihydroxy-2'-oxopentyl)-amino-4-oxopyrimidine (R04639, EC 3.5.4.16). Catalysed by GTP cyclohydrolase IA: Runsl_5260.
Step 5: 7,8-Dihydroneopterin 3'-triphosphate <=> Dihydroneopterin phosphate. Reaction R04638. No gene is listed for this step.
Step 6: Dihydroneopterin phosphate <=> 7,8-Dihydroneopterin. Reaction R04621. No gene is listed for this step.
Alternative to steps 5-6: 7,8-Dihydroneopterin 3'-triphosphate <=> 7,8-Dihydroneopterin. 7,8-Dihydroneopterin 3'-triphosphate + 3 H2O <=> 7,8-Dihydroneopterin + 3 Orthophosphate (R04620, EC 3.1.3.1). Catalysed by alkaline phosphatase: Runsl_4868; alkaline phosphatase D: Runsl_5556.
Step 7: 7,8-Dihydroneopterin <=> 6-(Hydroxymethyl)-7,8-dihydropterin. 7,8-Dihydroneopterin <=> Glycolaldehyde + 6-(Hydroxymethyl)-7,8-dihydropterin (R03504, EC 4.1.2.25). Catalysed by 7,8-dihydroneopterin aldolase/epimerase/oxygenase: Runsl_2384.
Step 8: 6-(Hydroxymethyl)-7,8-dihydropterin <=> 6-Hydroxymethyl-7,8-dihydropterin diphosphate. ATP + 6-(Hydroxymethyl)-7,8-dihydropterin <=> AMP + 6-Hydroxymethyl-7,8-dihydropterin diphosphate (R03503, EC 2.7.6.3). Catalysed by 2-amino-4-hydroxy-6-hydroxymethyldihydropteridine diphosphokinase: Runsl_3042.
Step 9: From the product of step 7: 6-(Hydroxymethyl)-7,8-dihydropterin <=> Dihydropteroate. 6-(Hydroxymethyl)-7,8-dihydropterin + 4-Aminobenzoate <=> Dihydropteroate + H2O (R03066, EC 2.5.1.15). Catalysed by dihydropteroate synthase: Runsl_5423.
Step 10: From the product of step 8: 6-Hydroxymethyl-7,8-dihydropterin diphosphate <=> Dihydropteroate. 6-Hydroxymethyl-7,8-dihydropterin diphosphate + 4-Aminobenzoate <=> Diphosphate + Dihydropteroate (R03067, EC 2.5.1.15). Catalysed by dihydropteroate synthase: Runsl_5423.
Step 11: Dihydropteroate <=> Dihydrofolate. ATP + Dihydropteroate + L-Glutamate <=> ADP + Orthophosphate + Dihydrofolate (R02237, EC 6.3.2.12, 6.3.2.17). Catalysed by dihydrofolate synthase / folylpolyglutamate synthase: Runsl_4574.
Step 12: Dihydrofolate <=> Tetrahydrofolate. Tetrahydrofolate + NAD+ <=> Dihydrofolate + NADH + H+ (R00936, EC 1.5.1.3). Catalysed by dihydrofolate reductase: Runsl_2666, Runsl_4300. Alternatively: Tetrahydrofolate + NADP+ <=> Dihydrofolate + NADPH + H+ (R00939, EC 1.5.1.3). Catalysed by dihydrofolate reductase: Runsl_2666, Runsl_4300.

Valine/isoleucine biosynthesis, pyruvate => valine / 2-oxobutanoate => isoleucine (module M00019, complete in this genome)
Step 1: Pyruvate <=> (S)-2-Acetolactate. (S)-2-Acetolactate + CO2 <=> 2 Pyruvate (R00226, EC 2.2.1.6). Catalysed by acetolactate synthase I/II/III large subunit: Runsl_0757; acetolactate synthase I/III small subunit: Runsl_0756.
Step 2: (S)-2-Acetolactate <=> 3-Hydroxy-3-methyl-2-oxobutanoic acid (R05071, EC 1.1.1.86). Catalysed by ketol-acid reductoisomerase: Runsl_0754.
Step 3: 3-Hydroxy-3-methyl-2-oxobutanoic acid => (R)-2,3-Dihydroxy-3-methylbutanoate. (R)-2,3-Dihydroxy-3-methylbutanoate + NADP+ <=> 3-Hydroxy-3-methyl-2-oxobutanoic acid + NADPH + H+ (R04440, EC 1.1.1.86). Catalysed by ketol-acid reductoisomerase: Runsl_0754.
Alternative to steps 2-3: (S)-2-Acetolactate => (R)-2,3-Dihydroxy-3-methylbutanoate. (R)-2,3-Dihydroxy-3-methylbutanoate + NADP+ <=> (S)-2-Acetolactate + NADPH + H+ (R04439, EC 1.1.1.86). Catalysed by ketol-acid reductoisomerase: Runsl_0754.
Step 4: (R)-2,3-Dihydroxy-3-methylbutanoate <=> 3-Methyl-2-oxobutanoic acid. (R)-2,3-Dihydroxy-3-methylbutanoate <=> 3-Methyl-2-oxobutanoic acid + H2O (R04441, EC 4.2.1.9). Catalysed by dihydroxy-acid dehydratase: Runsl_0758.
Step 5: 3-Methyl-2-oxobutanoic acid <=> L-Valine. L-Valine + 2-Oxoglutarate <=> 3-Methyl-2-oxobutanoic acid + L-Glutamate (R01214, EC 2.6.1.42). Catalysed by branched-chain amino acid aminotransferase: Runsl_2120, Runsl_3138.
Step 6: New starting compound: 2-Oxobutanoate <=> (S)-2-Aceto-2-hydroxybutanoate. Pyruvate + 2-Oxobutanoate <=> (S)-2-Aceto-2-hydroxybutanoate + CO2 (R08648, EC 2.2.1.6). Catalysed by acetolactate synthase I/II/III large subunit: Runsl_0757; acetolactate synthase I/III small subunit: Runsl_0756.
Step 7: (S)-2-Aceto-2-hydroxybutanoate <=> (R)-3-Hydroxy-3-methyl-2-oxopentanoate (R05069, EC 1.1.1.86). Catalysed by ketol-acid reductoisomerase: Runsl_0754.
Step 8: (R)-3-Hydroxy-3-methyl-2-oxopentanoate => (R)-2,3-Dihydroxy-3-methylpentanoate. (R)-2,3-Dihydroxy-3-methylpentanoate + NADP+ <=> (R)-3-Hydroxy-3-methyl-2-oxopentanoate + NADPH + H+ (R05068, EC 1.1.1.86). Catalysed by ketol-acid reductoisomerase: Runsl_0754.
Step 9: (R)-2,3-Dihydroxy-3-methylpentanoate <=> (S)-3-Methyl-2-oxopentanoic acid. (R)-2,3-Dihydroxy-3-methylpentanoate <=> (S)-3-Methyl-2-oxopentanoic acid + H2O (R05070, EC 4.2.1.9). Catalysed by dihydroxy-acid dehydratase: Runsl_0758.
Step 10: (S)-3-Methyl-2-oxopentanoic acid <=> L-Isoleucine. L-Isoleucine + 2-Oxoglutarate <=> (S)-3-Methyl-2-oxopentanoic acid + L-Glutamate (R02199, EC 2.6.1.42). Catalysed by branched-chain amino acid aminotransferase: Runsl_2120, Runsl_3138.

De novo purine biosynthesis, PRPP + glutamine => IMP (module M00048, complete in this genome)
Step 1: 5-Phospho-alpha-D-ribose 1-diphosphate + L-Glutamine <=> 5-Phosphoribosylamine. 5-Phosphoribosylamine + Diphosphate + L-Glutamate <=> L-Glutamine + 5-Phospho-alpha-D-ribose 1-diphosphate + H2O (R01072, EC 2.4.2.14). Catalysed by amidophosphoribosyltransferase: Runsl_2341.
Step 2: 5-Phosphoribosylamine <=> 5'-Phosphoribosylglycinamide. ATP + 5-Phosphoribosylamine + Glycine <=> ADP + Orthophosphate + 5'-Phosphoribosylglycinamide (R04144, EC 6.3.4.13). Catalysed by phosphoribosylamine---glycine ligase: Runsl_3047.
Step 3: 5'-Phosphoribosylglycinamide <=> 5'-Phosphoribosyl-N-formylglycinamide. 10-Formyltetrahydrofolate + 5'-Phosphoribosylglycinamide <=> Tetrahydrofolate + 5'-Phosphoribosyl-N-formylglycinamide (R04325, EC 2.1.2.2). Catalysed by phosphoribosylglycinamide formyltransferase 1: Runsl_2334.
Step 4: 5'-Phosphoribosyl-N-formylglycinamide <=> 2-(Formamido)-N1-(5'-phosphoribosyl)acetamidine. ATP + 5'-Phosphoribosyl-N-formylglycinamide + L-Glutamine + H2O <=> ADP + Orthophosphate + 2-(Formamido)-N1-(5'-phosphoribosyl)acetamidine + L-Glutamate (R04463, EC 6.3.5.3). Catalysed by phosphoribosylformylglycinamidine synthase subunit PurS: Runsl_3787; phosphoribosylformylglycinamidine synthase subunit PurQ / glutaminase: Runsl_0710; phosphoribosylformylglycinamidine synthase subunit PurL: Runsl_4390.
Step 5: 2-(Formamido)-N1-(5'-phosphoribosyl)acetamidine <=> Aminoimidazole ribotide. ATP + 2-(Formamido)-N1-(5'-phosphoribosyl)acetamidine <=> ADP + Orthophosphate + Aminoimidazole ribotide (R04208, EC 6.3.3.1). Catalysed by phosphoribosylformylglycinamidine cyclo-ligase: Runsl_1125.
Step 6: Aminoimidazole ribotide <=> 5-Carboxyamino-1-(5-phospho-D-ribosyl)imidazole. ATP + Aminoimidazole ribotide + HCO3- <=> ADP + Orthophosphate + 5-Carboxyamino-1-(5-phospho-D-ribosyl)imidazole (R07404, EC 6.3.4.18). Catalysed by 5-(carboxyamino)imidazole ribonucleotide synthase: Runsl_3716.
Step 7: 5-Carboxyamino-1-(5-phospho-D-ribosyl)imidazole <=> 1-(5-Phospho-D-ribosyl)-5-amino-4-imidazolecarboxylate (R07405, EC 5.4.99.18). Catalysed by 5-(carboxyamino)imidazole ribonucleotide mutase: Runsl_5445.
